Vibrio vulnificus YJ016 (ModelSEED/ProjectNotebooks): Reactions with no subsystem (part 2 of 3)
Organism: Vibrio vulnificus YJ016
416 reactions and 244 genes.

131. aldehyde dehydrogenase (aminoacetaldehyde, NAD) (rxn05735)
   H2O + Aminoacetaldehyde + NAD <-> 2 H+ + Glycine + NADH  (cytosol)
   Genes: peg_2364 or peg_3886 or peg_1640 or peg_4668

132. aminopeptidase (rxn12636)
   H+ + H2O + met-L-ala-L <-> L-Alanine + L-Methionine  (cytosol)
   Genes: peg_1718 or peg_2974 or peg_3106 or peg_830 or peg_2626 or peg_920

133. aminopeptidase (rxn12642), EC 3.4.13.18
   Ala-His + H2O <-> L-Alanine + L-Histidine  (cytosol)
   Genes: peg_1718 or peg_2974 or peg_3106 or peg_830 or peg_2626 or peg_920

134. aminopeptidase (rxn12643), EC 3.4.13.18
   H2O + Ala-Leu <-> L-Leucine + L-Alanine  (cytosol)
   Genes: peg_1718 or peg_2974 or peg_3106 or peg_830 or peg_2626 or peg_920

135. aminopeptidase (rxn12644)
   H2O + ala-L-Thr-L <-> L-Alanine + L-Threonine  (cytosol)
   Genes: peg_1718 or peg_2974 or peg_3106 or peg_830 or peg_2626 or peg_920

136. aminopeptidase (rxn12639), EC 3.4.13.18
   H2O + Ala-Gln <-> L-Alanine + L-Glutamine  (cytosol)
   Genes: peg_1718 or peg_2974 or peg_3106 or peg_830 or peg_2626 or peg_920

137. aminopeptidase (rxn12633), EC 3.4.13.18
   H2O + ala-L-asp-L <-> L-Aspartate + L-Alanine  (cytosol)
   Genes: peg_1718 or peg_2974 or peg_3106 or peg_830 or peg_2626 or peg_920

138. cysteine synthase (Thiosulfate) (rxn05733), EC 2.5.1.47, 2.5.1.49
   O-Acetyl-L-serine + H2S2O3 + trdrd <-> L-Cysteine + trdox + Sulfite + Acetate  (cytosol)
   Genes: peg_1047

139. L-phenylalanine,tetrahydrobiopterin:oxygen (rxn04989), EC 1.14.16.1
   O2 + Tetrahydrobiopterin + L-Phenylalanine -> 4a-Hydroxytetrahydrobiopterin + L-Tyrosine  (cytosol)
   Genes: peg_5546

140. 4a-hydroxytetrahydrobiopterin hydro-lyase (rxn03236), EC 4.2.1.96
   4a-Hydroxytetrahydrobiopterin <-> H2O + Dihydrobiopterin  (cytosol)
   Genes: peg_4331

141. protoporphyrinogen oxidase (anaerobic) (rxn09180), EC 1.3.3.4
   ProtoporphyrinogenIX + 3 Fumarate <-> Protoporphyrin + 3 Succinate  (cytosol)
   Genes: peg_102

142. fumarate reductase (rxn08528), EC 1.3.99.1
   2-Demethylmenaquinol 8 + Fumarate <-> 2-Demethylmenaquinone 8 + Succinate  (cytosol)
   Genes: peg_1098 or peg_1097 or peg_1096 or peg_3164 or peg_3165 or peg_3166 or peg_5064 or peg_5071

143. NADH dehydrogenase (demethylmenaquinone-8 & 0 protons) (rxn08976), EC 1.6.5.2, 1.6.5.3
   2-Demethylmenaquinone 8 + H+ + NADH -> 2-Demethylmenaquinol 8 + NAD  (cytosol)
   Genes: peg_2436 or peg_1092

144. S-adenosylmethione:2-demethylmenaquinone methyltransferase (rxn10094)
   2-Demethylmenaquinone 8 + S-Adenosyl-L-methionine -> H+ + Menaquinone 8 + S-Adenosyl-homocysteine  (cytosol)
   Genes: peg_245

145. Methyltransferase (rxn11944), EC 2.1.1.-
   H+ + S-Adenosyl-homocysteine + 5-Methyltetrahydropteroyltri-L-glutamate <-> Tetrahydropteroyltri-L-glutamate + S-Adenosyl-L-methionine  (cytosol)
   Genes: peg_2203

146. Biotin synthase (rxn08180), EC 2.8.1.6
   Dethiobiotin + S-Adenosyl-L-methionine + S -> H+ + 5'-Deoxyadenosine + BIOT + L-Methionine  (cytosol)
   Genes: peg_5411

147. NADH dehydrogenase (menaquinone-8 & 0 protons) (rxn08971), EC 1.6.5.3
   H+ + Menaquinone 8 + NADH -> Menaquinol 8 + NAD  (cytosol)
   Genes: peg_2436 or peg_1092

148. dihydroorotic acid (menaquinone-8) (rxn08336), EC 1.3.3.1
   Menaquinone 8 + S-Dihydroorotate -> Menaquinol 8 + Orotate  (cytosol)
   Genes: peg_1722

149. glycerol-3-phosphate acyltransferase (C18:0) (rxn08551), EC 2.3.1.15
   Octadecanoyl-ACP + Glycerol-3-phosphate -> 1-octadecanoyl-sn-glycerol 3-phosphate + ACP  (cytosol)
   Genes: peg_1340 or peg_635 or peg_191

150. 2-methylbutanoyl-CoA:[acyl-carrier-protein] transferase (rxn05358), EC 2.3.1.0
   2-Methylbutyryl-CoA + ACP <-> CoA + 2-methylbutyryl-ACP  (cytosol)
   Genes: peg_1342

151. 4-methyl-3-oxo-hexanoyl-ACP:malonyl-[acyl-carrier-protein] C-acyltransferase (decarboxylating) (rxn05359), EC 2.3.1.0
   H+ + Malonyl-acyl-carrierprotein- + 2-methylbutyryl-ACP -> CO2 + 4-methyl-3-oxo-hexanoyl-ACP + ACP  (cytosol)
   Genes: peg_1341 and peg_1345

152. 3-methylbutanoyl-CoA:[acyl-carrier-protein] transferase (rxn05383), EC 2.3.1.0
   Isovaleryl-CoA + ACP <-> isovaleryl-ACP + CoA  (cytosol)
   Genes: peg_1342

153. 3-methylbutanoyl-ACP:malonyl-[acyl-carrier-protein] C-acyltransferase (decarboxylating) (rxn05384), EC 2.3.1.0
   H+ + isovaleryl-ACP + Malonyl-acyl-carrierprotein- -> CO2 + 5-methyl-3-oxo-hexanoyl-ACP + ACP  (cytosol)
   Genes: peg_1341 and peg_1345

154. 14-methyl-hexa-decanoyl-ACP:[acyl-carrier-protein] transferase (rxn05452), EC 2.3.1.0
   CoA + 14-methyl-hexa-decanoyl-ACP <-> fa12coa + ACP  (cytosol)
   Genes: peg_1342

155. anteisoheptadecanoyl-1-acylglycerol-3-phosphate O-acyltransferase (rxn10215), EC 2.3.1.51
   1-anteisoheptadecanoyl-sn-glycerol 3-phosphate + fa12coa -> CoA + 1,2-dianteisoheptadecanoyl-sn-glycerol 3-phosphate  (cytosol)
   Genes: peg_530 or peg_1629

156. anteisoheptadecanoyl-phosphatidate cytidylyltransferase (rxn10221), EC 2.7.7.41
   CTP + 1,2-dianteisoheptadecanoyl-sn-glycerol 3-phosphate <-> CDP-1,2-dianteisoheptadecanoylglycerol + PPi  (cytosol)
   Genes: peg_2620

157. anteisoheptadecanoyl-CDPdiacylglycerol-serine O-phosphatidyltransferase (rxn10227), EC 2.7.8.8
   CDP-1,2-dianteisoheptadecanoylglycerol + L-Serine -> H+ + CMP + Dianteisoheptadecanoylphosphatidylserine  (cytosol)
   Genes: peg_3238

158. anteisoheptadecanoyl-phosphatidylserine decarboxylase (rxn10233), EC 4.1.1.65
   2 H+ + Dianteisoheptadecanoylphosphatidylserine <-> CO2 + Dianteisoheptadecanoylphosphatidylethanolamine  (cytosol)
   Genes: peg_3145

159. anteisoheptadecanoyl-CDPdiacylglycerol:sn-glycerol-3-phosphate 3-phosphatidyltransferase (rxn10260), EC 2.7.8.5
   CDP-1,2-dianteisoheptadecanoylglycerol + Glycerol-3-phosphate <-> Dianteisoheptadecanoylphosphatidylglycerophosphate + CMP  (cytosol)
   Genes: peg_1303

160. anteisoheptadecanoyl-Phosphatidylglycerophosphate phosphohydrolase (rxn10266), EC 3.1.3.27
   Dianteisoheptadecanoylphosphatidylglycerophosphate + H2O -> H+ + Phosphate + Dianteisoheptadecanoylphosphatidylglycerol  (cytosol)
   Genes: peg_935

161. anteisoheptadecanoyl-Diacylglycerol kinase (rxn10254), EC 2.7.1.107
   1,2-Dianteisoheptadecanoyl-sn-glycerol + ATP <-> ADP + 1,2-dianteisoheptadecanoyl-sn-glycerol 3-phosphate  (cytosol)
   Genes: peg_3575 or peg_364

162. anteisoheptadecanoyl-glycerol-3-phosphate O-acyltransferase (rxn10206), EC 2.3.1.15
   Glycerol-3-phosphate + fa12coa -> 1-anteisoheptadecanoyl-sn-glycerol 3-phosphate + CoA  (cytosol)
   Genes: peg_1340 or peg_635 or peg_191

163. 13-methyl-tetra-decanoyl-ACP:[acyl-carrier-protein] transferase (rxn05453), EC 2.3.1.0
   CoA + 13-methyl-tetra-decanoyl-ACP <-> fa3coa + ACP  (cytosol)
   Genes: peg_1342

164. isopentadecanoyl-1-acylglycerol-3-phosphate O-acyltransferase (rxn10217), EC 2.3.1.51
   1-isopentadecanoyl-sn-glycerol 3-phosphate + fa3coa -> 1,2-diisopentadecanoyl-sn-glycerol 3-phosphate + CoA  (cytosol)
   Genes: peg_530 or peg_1629

165. isopentadecanoyl-phosphatidate cytidylyltransferase (rxn10223), EC 2.7.7.41
   1,2-diisopentadecanoyl-sn-glycerol 3-phosphate + CTP <-> PPi + CDP-1,2-diisopentadecanoylglycerol  (cytosol)
   Genes: peg_2620

166. isopentadecanoyl-CDPdiacylglycerol-serine O-phosphatidyltransferase (rxn10229), EC 2.7.8.8
   CDP-1,2-diisopentadecanoylglycerol + L-Serine -> H+ + CMP + Diisopentadecanoylphosphatidylserine  (cytosol)
   Genes: peg_3238

167. isopentadecanoyl-phosphatidylserine decarboxylase (rxn10235), EC 4.1.1.65
   2 H+ + Diisopentadecanoylphosphatidylserine <-> CO2 + Diisopentadecanoylphosphatidylethanolamine  (cytosol)
   Genes: peg_3145

168. isopentadecanoyl-CDPdiacylglycerol:sn-glycerol-3-phosphate 3-phosphatidyltransferase (rxn10262), EC 2.7.8.5
   CDP-1,2-diisopentadecanoylglycerol + Glycerol-3-phosphate <-> CMP + Diisopentadecanoylphosphatidylglycerophosphate  (cytosol)
   Genes: peg_1303

169. isopentadecanoyl-Phosphatidylglycerophosphate phosphohydrolase (rxn10268), EC 3.1.3.27
   H2O + Diisopentadecanoylphosphatidylglycerophosphate -> H+ + Phosphate + Diisopentadecanoylphosphatidylglycerol  (cytosol)
   Genes: peg_935

170. isopentadecanoyl-Diacylglycerol kinase (rxn10256), EC 2.7.1.107
   1,2-Diisopentadecanoyl-sn-glycerol + ATP <-> 1,2-diisopentadecanoyl-sn-glycerol 3-phosphate + ADP  (cytosol)
   Genes: peg_3575 or peg_364

171. isopentadecanoyl-glycerol-3-phosphate O-acyltransferase (rxn10208), EC 2.3.1.15
   Glycerol-3-phosphate + fa3coa -> CoA + 1-isopentadecanoyl-sn-glycerol 3-phosphate  (cytosol)
   Genes: peg_1340 or peg_635 or peg_191

172. 15-methyl-hexa-decanoyl-ACP:[acyl-carrier-protein] transferase (rxn05454), EC 2.3.1.0
   CoA + 15-methyl-hexa-decanoyl-ACP <-> fa11coa + ACP  (cytosol)
   Genes: peg_1342

173. isoheptadecanoyl-1-acylglycerol-3-phosphate O-acyltransferase (rxn10214), EC 2.3.1.51
   1-isoheptadecanoyl-sn-glycerol 3-phosphate + fa11coa -> CoA + 1,2-diisoheptadecanoyl-sn-glycerol 3-phosphate  (cytosol)
   Genes: peg_530 or peg_1629

174. isoheptadecanoyl-phosphatidate cytidylyltransferase (rxn10220), EC 2.7.7.41
   CTP + 1,2-diisoheptadecanoyl-sn-glycerol 3-phosphate <-> PPi + CDP-1,2-diisoheptadecanoylglycerol  (cytosol)
   Genes: peg_2620

175. isoheptadecanoyl-CDPdiacylglycerol-serine O-phosphatidyltransferase (rxn10226), EC 2.7.8.8
   CDP-1,2-diisoheptadecanoylglycerol + L-Serine -> H+ + CMP + Diisoheptadecanoylphosphatidylserine  (cytosol)
   Genes: peg_3238

176. isoheptadecanoyl-phosphatidylserine decarboxylase (rxn10232), EC 4.1.1.65
   2 H+ + Diisoheptadecanoylphosphatidylserine <-> Diisoheptadecanoylphosphatidylethanolamine + CO2  (cytosol)
   Genes: peg_3145

177. isoheptadecanoyl-CDPdiacylglycerol:sn-glycerol-3-phosphate 3-phosphatidyltransferase (rxn10259), EC 2.7.8.5
   CDP-1,2-diisoheptadecanoylglycerol + Glycerol-3-phosphate <-> CMP + Diisoheptadecanoylphosphatidylglycerophosphate  (cytosol)
   Genes: peg_1303

178. isoheptadecanoyl-Phosphatidylglycerophosphate phosphohydrolase (rxn10265), EC 3.1.3.27
   H2O + Diisoheptadecanoylphosphatidylglycerophosphate -> H+ + Phosphate + Diisoheptadecanoylphosphatidylglycerol  (cytosol)
   Genes: peg_935

179. isoheptadecanoyl-Diacylglycerol kinase (rxn10253), EC 2.7.1.107
   1,2-Diisoheptadecanoyl-sn-glycerol + ATP <-> 1,2-diisoheptadecanoyl-sn-glycerol 3-phosphate + ADP  (cytosol)
   Genes: peg_3575 or peg_364

180. isoheptadecanoyl-glycerol-3-phosphate O-acyltransferase (rxn10205), EC 2.3.1.15
   Glycerol-3-phosphate + fa11coa -> CoA + 1-isoheptadecanoyl-sn-glycerol 3-phosphate  (cytosol)
   Genes: peg_1340 or peg_635 or peg_191

181. 12-methyl-tridecanoyl-ACP:[acyl-carrier-protein] transferase (rxn05455), EC 2.3.1.0
   CoA + 12-methyl-tridecanoyl-ACP <-> fa1coa + ACP  (cytosol)
   Genes: peg_1342

182. isotetradecanoyl-1-acylglycerol-3-phosphate O-acyltransferase (rxn10216), EC 2.3.1.51
   fa1coa + 1-isotetradecanoyl-sn-glycerol 3-phosphate -> CoA + 1,2-diisotetradecanoyl-sn-glycerol 3-phosphate  (cytosol)
   Genes: peg_530 or peg_1629

183. isotetradecanoyl-phosphatidate cytidylyltransferase (rxn10222), EC 2.7.7.41
   CTP + 1,2-diisotetradecanoyl-sn-glycerol 3-phosphate <-> PPi + CDP-1,2-diisotetradecanoylglycerol  (cytosol)
   Genes: peg_2620

184. isotetradecanoyl-CDPdiacylglycerol-serine O-phosphatidyltransferase (rxn10228), EC 2.7.8.8
   CDP-1,2-diisotetradecanoylglycerol + L-Serine -> H+ + Diisotetradecanoylphosphatidylserine + CMP  (cytosol)
   Genes: peg_3238

185. isotetradecanoyl-phosphatidylserine decarboxylase (rxn10234), EC 4.1.1.65
   2 H+ + Diisotetradecanoylphosphatidylserine <-> CO2 + Diisotetradecanoylphosphatidylethanolamine  (cytosol)
   Genes: peg_3145

186. isotetradecanoyl-CDPdiacylglycerol:sn-glycerol-3-phosphate 3-phosphatidyltransferase (rxn10261), EC 2.7.8.5
   Glycerol-3-phosphate + CDP-1,2-diisotetradecanoylglycerol <-> CMP + Diisotetradecanoylphosphatidylglycerophosphate  (cytosol)
   Genes: peg_1303

187. isotetradecanoyl-Phosphatidylglycerophosphate phosphohydrolase (rxn10267), EC 3.1.3.27
   H2O + Diisotetradecanoylphosphatidylglycerophosphate -> H+ + Phosphate + Diisotetradecanoylphosphatidylglycerol  (cytosol)
   Genes: peg_935

188. isotetradecanoyl-Diacylglycerol kinase (rxn10255), EC 2.7.1.107
   1,2-Diisotetradecanoyl-sn-glycerol + ATP <-> ADP + 1,2-diisotetradecanoyl-sn-glycerol 3-phosphate  (cytosol)
   Genes: peg_3575 or peg_364

189. isotetradecanoyl-glycerol-3-phosphate O-acyltransferase (rxn10207), EC 2.3.1.15
   fa1coa + Glycerol-3-phosphate -> CoA + 1-isotetradecanoyl-sn-glycerol 3-phosphate  (cytosol)
   Genes: peg_1340 or peg_635 or peg_191

190. 12-methyl-tetra-decanoyl-ACP:[acyl-carrier-protein] transferase (rxn05451), EC 2.3.1.0
   12-methyl-tetra-decanoyl-ACP + CoA <-> fa4coa + ACP  (cytosol)
   Genes: peg_1342

191. anteisopentadecanoyl-1-acylglycerol-3-phosphate O-acyltransferase (rxn10218), EC 2.3.1.51
   fa4coa + 1-anteisopentadecanoyl-sn-glycerol 3-phosphate -> CoA + 1,2-dianteisopentadecanoyl-sn-glycerol 3-phosphate  (cytosol)
   Genes: peg_530 or peg_1629

192. anteisopentadecanoyl-phosphatidate cytidylyltransferase (rxn10224), EC 2.7.7.41
   CTP + 1,2-dianteisopentadecanoyl-sn-glycerol 3-phosphate <-> PPi + CDP-1,2-dianteisopentadecanoylglycerol  (cytosol)
   Genes: peg_2620

193. anteisopentadecanoyl-CDPdiacylglycerol-serine O-phosphatidyltransferase (rxn10230), EC 2.7.8.8
   CDP-1,2-dianteisopentadecanoylglycerol + L-Serine -> H+ + CMP + Dianteisopentadecanoylphosphatidylserine  (cytosol)
   Genes: peg_3238

194. anteisopentadecanoyl-phosphatidylserine decarboxylase (rxn10236), EC 4.1.1.65
   2 H+ + Dianteisopentadecanoylphosphatidylserine <-> CO2 + Dianteisopentadecanoylphosphatidylethanolamine  (cytosol)
   Genes: peg_3145

195. anteisopentadecanoyl-CDPdiacylglycerol:sn-glycerol-3-phosphate 3-phosphatidyltransferase (rxn10263), EC 2.7.8.5
   CDP-1,2-dianteisopentadecanoylglycerol + Glycerol-3-phosphate <-> CMP + Dianteisopentadecanoylphosphatidylglycerophosphate  (cytosol)
   Genes: peg_1303

196. anteisopentadecanoyl-Phosphatidylglycerophosphate phosphohydrolase (rxn10269), EC 3.1.3.27
   H2O + Dianteisopentadecanoylphosphatidylglycerophosphate -> H+ + Phosphate + Dianteisopentadecanoylphosphatidylglycerol  (cytosol)
   Genes: peg_935

197. anteisopentadecanoyl-Diacylglycerol kinase (rxn10257), EC 2.7.1.107
   ATP + 1,2-Dianteisopentadecanoyl-sn-glycerol <-> ADP + 1,2-dianteisopentadecanoyl-sn-glycerol 3-phosphate  (cytosol)
   Genes: peg_3575 or peg_364

198. anteisopentadecanoyl-glycerol-3-phosphate O-acyltransferase (rxn10209), EC 2.3.1.15
   fa4coa + Glycerol-3-phosphate -> CoA + 1-anteisopentadecanoyl-sn-glycerol 3-phosphate  (cytosol)
   Genes: peg_1340 or peg_635 or peg_191

199. 14-methyl-pentadecanoyl-ACP:[acyl-carrier-protein] transferase (rxn05456), EC 2.3.1.0
   14-methyl-pentadecanoyl-ACP + CoA <-> fa6coa + ACP  (cytosol)
   Genes: peg_1342

200. isohexadecanoyl-glycerol-3-phosphate O-acyltransferase (rxn10210), EC 2.3.1.15
   Glycerol-3-phosphate + fa6coa -> CoA + 1-isohexadecanoyl-sn-glycerol 3-phosphate  (cytosol)
   Genes: peg_1340 or peg_635 or peg_191

201. isohexadecanoyl-1-acylglycerol-3-phosphate O-acyltransferase (rxn10219), EC 2.3.1.51
   1-isohexadecanoyl-sn-glycerol 3-phosphate + fa6coa -> CoA + 1,2-diisohexadecanoyl-sn-glycerol 3-phosphate  (cytosol)
   Genes: peg_530 or peg_1629

202. isohexadecanoyl-phosphatidate cytidylyltransferase (rxn10225), EC 2.7.7.41
   CTP + 1,2-diisohexadecanoyl-sn-glycerol 3-phosphate <-> PPi + CDP-1,2-diisohexadecanoylglycerol  (cytosol)
   Genes: peg_2620

203. isohexadecanoyl-CDPdiacylglycerol-serine O-phosphatidyltransferase (rxn10231), EC 2.7.8.8
   L-Serine + CDP-1,2-diisohexadecanoylglycerol -> H+ + CMP + Diisohexadecanoylphosphatidylserine  (cytosol)
   Genes: peg_3238

204. isohexadecanoyl-phosphatidylserine decarboxylase (rxn10237), EC 4.1.1.65
   2 H+ + Diisohexadecanoylphosphatidylserine <-> Diisohexadecanoylphosphatidylethanolamine + CO2  (cytosol)
   Genes: peg_3145

205. isohexadecanoyl-CDPdiacylglycerol:sn-glycerol-3-phosphate 3-phosphatidyltransferase (rxn10264), EC 2.7.8.5
   Glycerol-3-phosphate + CDP-1,2-diisohexadecanoylglycerol <-> CMP + Diisohexadecanoylphosphatidylglycerophosphate  (cytosol)
   Genes: peg_1303

206. isohexadecanoyl-Phosphatidylglycerophosphate phosphohydrolase (rxn10270), EC 3.1.3.27
   H2O + Diisohexadecanoylphosphatidylglycerophosphate -> H+ + Diisohexadecanoylphosphatidylglycerol + Phosphate  (cytosol)
   Genes: peg_935

207. isohexadecanoyl-Diacylglycerol kinase (rxn10258), EC 2.7.1.107
   1,2-Diisohexadecanoyl-sn-glycerol + ATP <-> ADP + 1,2-diisohexadecanoyl-sn-glycerol 3-phosphate  (cytosol)
   Genes: peg_3575 or peg_364

208. tetradecanoyl-ACP:[acyl-carrier-protein] transferase (rxn05457)
   Myristoyl-ACP + CoA <-> Myristoyl-CoA + ACP  (cytosol)
   Genes: peg_1342

209. myristoyl-1-acylglycerol-3-phosphate O-acyltransferase (rxn10212), EC 2.3.1.51
   1-tetradecanoyl-sn-glycerol 3-phosphate + Myristoyl-CoA -> CoA + 1,2-ditetradecanoyl-sn-glycerol 3-phosphate  (cytosol)
   Genes: peg_530 or peg_1629

210. diacylglycerol kinase (n-C14:0) (rxn08295), EC 2.7.1.107
   1,2-Diacyl-sn-glycerol ditetradecanoyl + ATP <-> ADP + 1,2-ditetradecanoyl-sn-glycerol 3-phosphate  (cytosol)
   Genes: peg_3575 or peg_364

211. CDP-diacylglycerol synthetase (n-C14:0) (rxn08307), EC 2.7.7.41
   CTP + 1,2-ditetradecanoyl-sn-glycerol 3-phosphate <-> CDP-1,2-ditetradecanoylglycerol + PPi  (cytosol)
   Genes: peg_2620

212. Phosphatidylserine syntase (n-C14:0) (rxn09206), EC 2.7.8.8
   CDP-1,2-ditetradecanoylglycerol + L-Serine -> phosphatidylserine ditetradecanoyl + H+ + CMP  (cytosol)
   Genes: peg_3238

213. Phosphatidylserine decarboxylase (n-C14:0) (rxn09198), EC 4.1.1.65
   phosphatidylserine ditetradecanoyl + 2 H+ <-> phosphatidylethanolamine ditetradecanoyl + CO2  (cytosol)
   Genes: peg_3145

214. myristoyl-glycerol-3-phosphate O-acyltransferase (rxn10203), EC 2.3.1.15
   Myristoyl-CoA + Glycerol-3-phosphate -> 1-tetradecanoyl-sn-glycerol 3-phosphate + CoA  (cytosol)
   Genes: peg_1340 or peg_635 or peg_191

215. 1-tetradecanoyl-sn-glycerol 3-phosphate O-acyltransferase (n-C14:0) (rxn08084), EC 2.3.1.51
   Myristoyl-ACP + 1-tetradecanoyl-sn-glycerol 3-phosphate -> 1,2-ditetradecanoyl-sn-glycerol 3-phosphate + ACP  (cytosol)
   Genes: peg_530 or peg_1629

216. stearyl-ACP:[acyl-carrier-protein] transferase (rxn05459), EC 2.3.1.3
   Octodecanoyl-ACP + CoA <-> strcoa + ACP  (cytosol)
   Genes: peg_1342

217. stearoyl-1-acylglycerol-3-phosphate O-acyltransferase (rxn10213), EC 2.3.1.51
   strcoa + 1-octadecanoyl-sn-glycerol 3-phosphate -> CoA + 1,2-dioctadecanoyl-sn-glycerol 3-phosphate  (cytosol)
   Genes: peg_530 or peg_1629

218. diacylglycerol kinase (n-C18:0) (rxn08299), EC 2.7.1.107
   ATP + 1,2-Diacyl-sn-glycerol dioctadecanoyl <-> 1,2-dioctadecanoyl-sn-glycerol 3-phosphate + ADP  (cytosol)
   Genes: peg_3575 or peg_364

219. CDP-diacylglycerol synthetase (n-C18:0) (rxn08311), EC 2.7.7.41
   CTP + 1,2-dioctadecanoyl-sn-glycerol 3-phosphate <-> PPi + CDP-1,2-dioctadecanoylglycerol  (cytosol)
   Genes: peg_2620

220. Phosphatidylserine syntase (n-C18:0) (rxn09210), EC 2.7.8.8
   CDP-1,2-dioctadecanoylglycerol + L-Serine -> H+ + phosphatidylserine dioctadecanoyl + CMP  (cytosol)
   Genes: peg_3238

221. Phosphatidylserine decarboxylase (n-C18:0) (rxn09202), EC 4.1.1.65
   2 H+ + phosphatidylserine dioctadecanoyl <-> CO2 + phosphatidylethanolamine dioctadecanoyl  (cytosol)
   Genes: peg_3145

222. 2-methylpropionyl-CoA:[acyl-carrier-protein] transferase (rxn05408), EC 2.3.1.0
   Isobutyryl-CoA + ACP <-> CoA + isobutyryl-ACP  (cytosol)
   Genes: peg_1342

223. 2-methylpropionyl-ACP:malonyl-[acyl-carrier-protein] C-acyltransferase (decarboxylating) (rxn05409), EC 2.3.1.0
   H+ + Malonyl-acyl-carrierprotein- + isobutyryl-ACP -> CO2 + 4-methyl-3-oxo-pentanoyl-ACP + ACP  (cytosol)
   Genes: peg_1341 and peg_1345

224. 4-methyl-3-oxo-pentanoyl-ACP:NADP+ oxidoreductase (rxn05410), EC 1.1.1.0
   H+ + NADPH + 4-methyl-3-oxo-pentanoyl-ACP <-> 4-methyl-3-hydroxy-pentanoyl-ACP + NADP  (cytosol)
   Genes: peg_1343

225. 4-methyl-3-hydroxy-pentanoyl-ACP hydro-lyase (rxn05411), EC 4.2.1.0
   4-methyl-3-hydroxy-pentanoyl-ACP <-> H2O + 4-methyl-trans-pent-2-enoyl-ACP  (cytosol)
   Genes: peg_1144 or peg_2614

226. 5-methyl-3-oxo-hexanoyl-ACP:NADP+ oxidoreductase (rxn05385), EC 1.1.1.0
   H+ + 5-methyl-3-oxo-hexanoyl-ACP + NADPH <-> 5-methyl-3-hydroxy-hexanoyl-ACP + NADP  (cytosol)
   Genes: peg_1343

227. 5-methyl-3-hydroxy-hexanoyl-ACP hydro-lyase (rxn05386), EC 4.2.1.0
   5-methyl-3-hydroxy-hexanoyl-ACP <-> H2O + 5-methyl-trans-hex-2-enoyl-ACP  (cytosol)
   Genes: peg_1144 or peg_2614

228. 5-methyl-trans-hex-2-enoyl-ACP:NADP+ oxidoreductase (A-specific) (rxn05387), EC 1.3.1.0
   H+ + NADPH + 5-methyl-trans-hex-2-enoyl-ACP -> NADP + 5-methyl-hexanoyl-ACP  (cytosol)
   Genes: GAP

229. 5-methyl-hexanoyl-ACP:malonyl-[acyl-carrier-protein] C-acyltransferase (decarboxylating) (rxn05388), EC 2.3.1.0
   H+ + Malonyl-acyl-carrierprotein- + 5-methyl-hexanoyl-ACP -> 7-methyl-3-oxo-octanoyl-ACP + CO2 + ACP  (cytosol)
   Genes: peg_1341 and peg_1345

230. 7-methyl-3-oxo-octanoyl-ACP:NADP+ oxidoreductase (rxn05389), EC 1.1.1.0
   7-methyl-3-oxo-octanoyl-ACP + H+ + NADPH <-> NADP + 7-methyl-3-hydroxy-octanoyl-ACP  (cytosol)
   Genes: peg_1343

231. 7-methyl-3-hydroxy-octanoyl-ACP hydro-lyase (rxn05390), EC 4.2.1.0
   7-methyl-3-hydroxy-octanoyl-ACP <-> H2O + 7-methyl-trans-oct-2-enoyl-ACP  (cytosol)
   Genes: peg_1144 or peg_2614

232. 7-methyl-trans-oct-2-enoyl-ACP:NADP+ oxidoreductase (A-specific) (rxn05391), EC 1.3.1.0
   H+ + NADPH + 7-methyl-trans-oct-2-enoyl-ACP -> 7-methyl-octanoyl-ACP + NADP  (cytosol)
   Genes: GAP

233. 7-methyl-octanoyl-ACP:malonyl-[acyl-carrier-protein] C-acyltransferase (decarboxylating) (rxn05392), EC 2.3.1.0
   H+ + 7-methyl-octanoyl-ACP + Malonyl-acyl-carrierprotein- -> CO2 + 9-methyl-3-oxo-decanoyl-ACP + ACP  (cytosol)
   Genes: peg_1341 and peg_1345

234. 9-methyl-3-oxo-decanoyl-ACP:NADP+ oxidoreductase (rxn05393), EC 1.1.1.0
   H+ + NADPH + 9-methyl-3-oxo-decanoyl-ACP <-> 9-methyl-3-hydroxy-decanoyl-ACP + NADP  (cytosol)
   Genes: peg_1343

235. 9-methyl-3-hydroxy-decanoyl-ACP hydro-lyase (rxn05394), EC 4.2.1.0
   9-methyl-3-hydroxy-decanoyl-ACP <-> H2O + 9-methyl-trans-dec-2-enoyl-ACP  (cytosol)
   Genes: peg_1144 or peg_2614

236. 9-methyl-trans-dec-2-enoyl-ACP:NADP+ oxidoreductase (A-specific) (rxn05395), EC 1.3.1.0
   H+ + NADPH + 9-methyl-trans-dec-2-enoyl-ACP -> 9-methyl-decanoyl-ACP + NADP  (cytosol)
   Genes: GAP

237. 9-methyl-decanoyl-ACP:malonyl-[acyl-carrier-protein] C-acyltransferase (decarboxylating) (rxn05396), EC 2.3.1.0
   9-methyl-decanoyl-ACP + H+ + Malonyl-acyl-carrierprotein- -> CO2 + 11-methyl-3-oxo-dodecanoyl-ACP + ACP  (cytosol)
   Genes: peg_1341 and peg_1345

238. 11-methyl-3-oxo-dodecanoyl-ACP:NADP+ oxidoreductase (rxn05397), EC 1.1.1.0
   H+ + 11-methyl-3-oxo-dodecanoyl-ACP + NADPH <-> NADP + 11-methyl-3-hydroxy-dodecanoyl-ACP  (cytosol)
   Genes: peg_1343

239. 11-methyl-3-hydroxy-dodecanoyl-ACP hydro-lyase (rxn05398), EC 4.2.1.0
   11-methyl-3-hydroxy-dodecanoyl-ACP <-> H2O + 11-methyl-trans-dodec-2-enoyl-ACP  (cytosol)
   Genes: peg_1144 or peg_2614

240. 11-methyl-trans-dodec-2-enoyl-ACP:NADP+ oxidoreductase (A-specific) (rxn05399), EC 1.3.1.0
   H+ + NADPH + 11-methyl-trans-dodec-2-enoyl-ACP -> 11-methyl-dodecanoyl-ACP + NADP  (cytosol)
   Genes: GAP

241. 11-methyl-dodecanoyl-ACP:malonyl-[acyl-carrier-protein] C-acyltransferase (decarboxylating) (rxn05400), EC 2.3.1.0
   H+ + 11-methyl-dodecanoyl-ACP + Malonyl-acyl-carrierprotein- -> CO2 + 13-methyl-3-oxo-tetra-decanoyl-ACP + ACP  (cytosol)
   Genes: peg_1341 and peg_1345

242. 13-methyl-3-oxo-tetra-decanoyl-ACP:NADP+ oxidoreductase (rxn05401), EC 1.1.1.0
   H+ + NADPH + 13-methyl-3-oxo-tetra-decanoyl-ACP <-> NADP + 13-methyl-3-hydroxy-tetra-decanoyl-ACP  (cytosol)
   Genes: peg_1343

243. 13-methyl-3-hydroxy-tetra-decanoyl-ACP hydro-lyase (rxn05402), EC 4.2.1.0
   13-methyl-3-hydroxy-tetra-decanoyl-ACP <-> H2O + 13-methyl-trans-tetra-dec-2-enoyl-ACP  (cytosol)
   Genes: peg_1144 or peg_2614

244. 13-methyl-trans-tetra-dec-2-enoyl-ACP:NADP+ oxidoreductase (A-specific) (rxn05403), EC 1.3.1.0
   H+ + NADPH + 13-methyl-trans-tetra-dec-2-enoyl-ACP -> NADP + 13-methyl-tetra-decanoyl-ACP  (cytosol)
   Genes: GAP

245. 13-methyl-tetra-decanoyl-ACP:malonyl-[acyl-carrier-protein] C-acyltransferase (decarboxylating) (rxn05404), EC 2.3.1.0
   H+ + Malonyl-acyl-carrierprotein- + 13-methyl-tetra-decanoyl-ACP -> CO2 + 15-methyl-3-oxo-hexa-decanoyl-ACP + ACP  (cytosol)
   Genes: peg_1341 and peg_1345

246. 15-methyl-3-oxo-hexa-decanoyl-ACP:NADP+ oxidoreductase (rxn05405), EC 1.1.1.0
   H+ + 15-methyl-3-oxo-hexa-decanoyl-ACP + NADPH <-> NADP + 15-methyl-3-hydroxy-hexa-decanoyl-ACP  (cytosol)
   Genes: peg_1343

247. 15-methyl-3-hydroxy-hexa-decanoyl-ACP hydro-lyase (rxn05406), EC 4.2.1.0
   15-methyl-3-hydroxy-hexa-decanoyl-ACP <-> H2O + 15-methyl-trans-hexa-dec-2-enoyl-ACP  (cytosol)
   Genes: peg_1144 or peg_2614

248. 15-methyl-trans-hexa-dec-2-enoyl-ACP:NADP+ oxidoreductase (A-specific) (rxn05407), EC 1.3.1.0
   H+ + 15-methyl-trans-hexa-dec-2-enoyl-ACP + NADPH -> NADP + 15-methyl-hexa-decanoyl-ACP  (cytosol)
   Genes: GAP

249. 4-methyl-3-oxo-hexanoyl-ACP:NADP+ oxidoreductase (rxn05360), EC 1.1.1.0
   H+ + NADPH + 4-methyl-3-oxo-hexanoyl-ACP <-> 4-methyl-3-hydroxy-hexanoyl-ACP + NADP  (cytosol)
   Genes: peg_1343

250. 4-methyl-3-hydroxy-hexanoyl-ACP hydro-lyase (rxn05361), EC 4.2.1.0
   4-methyl-3-hydroxy-hexanoyl-ACP <-> H2O + 4-methyl-trans-hex-2-enoyl-ACP  (cytosol)
   Genes: peg_1144 or peg_2614

251. 4-methyl-trans-hex-2-enoyl-ACP:NADP+ oxidoreductase (A-specific) (rxn05362), EC 1.3.1.0
   H+ + NADPH + 4-methyl-trans-hex-2-enoyl-ACP -> 4-methyl-hexanoyl-ACP + NADP  (cytosol)
   Genes: GAP

252. 4-methyl-hexanoyl-ACP:malonyl-[acyl-carrier-protein] C-acyltransferase (decarboxylating) (rxn05363), EC 2.3.1.0
   H+ + 4-methyl-hexanoyl-ACP + Malonyl-acyl-carrierprotein- -> CO2 + 6-methyl-3-oxo-octanoyl-ACP + ACP  (cytosol)
   Genes: peg_1341 and peg_1345

253. 6-methyl-3-oxo-octanoyl-ACP:NADP+ oxidoreductase (rxn05364), EC 1.1.1.0
   H+ + NADPH + 6-methyl-3-oxo-octanoyl-ACP <-> 6-methyl-3-hydroxy-octanoyl-ACP + NADP  (cytosol)
   Genes: peg_1343

254. 6-methyl-3-hydroxy-octanoyl-ACP hydro-lyase (rxn05365), EC 4.2.1.0
   6-methyl-3-hydroxy-octanoyl-ACP <-> 6-methyl-trans-oct-2-enoyl-ACP + H2O  (cytosol)
   Genes: peg_1144 or peg_2614

255. 6-methyl-trans-oct-2-enoyl-ACP:NADP+ oxidoreductase (A-specific) (rxn05366), EC 1.3.1.0
   6-methyl-trans-oct-2-enoyl-ACP + H+ + NADPH -> 6-methyl-octanoyl-ACP + NADP  (cytosol)
   Genes: GAP

256. 6-methyl-octanoyl-ACP:malonyl-[acyl-carrier-protein] C-acyltransferase (decarboxylating) (rxn05367), EC 2.3.1.0
   H+ + 6-methyl-octanoyl-ACP + Malonyl-acyl-carrierprotein- -> 8-methyl-3-oxo-decanoyl-ACP + CO2 + ACP  (cytosol)
   Genes: peg_1341 and peg_1345

257. 8-methyl-3-oxo-decanoyl-ACP:NADP+ oxidoreductase (rxn05368), EC 1.1.1.0
   H+ + 8-methyl-3-oxo-decanoyl-ACP + NADPH <-> NADP + 8-methyl-3-hydroxy-decanoyl-ACP  (cytosol)
   Genes: peg_1343

258. 8-methyl-3-hydroxy-decanoyl-ACP hydro-lyase (rxn05369), EC 4.2.1.0
   8-methyl-3-hydroxy-decanoyl-ACP <-> H2O + 8-methyl-trans-dec-2-enoyl-ACP  (cytosol)
   Genes: peg_1144 or peg_2614

259. 8-methyl-trans-dec-2-enoyl-ACP:NADP+ oxidoreductase (A-specific) (rxn05370), EC 1.3.1.0
   H+ + 8-methyl-trans-dec-2-enoyl-ACP + NADPH -> NADP + 8-methyl-decanoyl-ACP  (cytosol)
   Genes: GAP

260. 8-methyl-decanoyl-ACP:malonyl-[acyl-carrier-protein] C-acyltransferase (decarboxylating) (rxn05371), EC 2.3.1.0
   H+ + 8-methyl-decanoyl-ACP + Malonyl-acyl-carrierprotein- -> CO2 + ACP + 10-methyl-3-oxo-dodecanoyl-ACP  (cytosol)
   Genes: peg_1341 and peg_1345

261. 10-methyl-3-oxo-dodecanoyl-ACP:NADP+ oxidoreductase (rxn05372), EC 1.1.1.0
   H+ + NADPH + 10-methyl-3-oxo-dodecanoyl-ACP <-> 10-methyl-3-hydroxy-dodecanoyl-ACP + NADP  (cytosol)
   Genes: peg_1343

262. 10-methyl-3-hydroxy-dodecanoyl-ACP hydro-lyase (rxn05373), EC 4.2.1.0
   10-methyl-3-hydroxy-dodecanoyl-ACP <-> 10-methyl-trans-dodec-2-enoyl-ACP + H2O  (cytosol)
   Genes: peg_1144 or peg_2614

263. 10-methyl-trans-dodec-2-enoyl-ACP:NADP+ oxidoreductase (A-specific) (rxn05374), EC 1.3.1.0
   10-methyl-trans-dodec-2-enoyl-ACP + H+ + NADPH -> 10-methyl-dodecanoyl-ACP + NADP  (cytosol)
   Genes: GAP

264. 10-methyl-dodecanoyl-ACP:malonyl-[acyl-carrier-protein] C-acyltransferase (decarboxylating) (rxn05375), EC 2.3.1.0
   H+ + 10-methyl-dodecanoyl-ACP + Malonyl-acyl-carrierprotein- -> 12-methyl-3-oxo-tetra-decanoyl-ACP + CO2 + ACP  (cytosol)
   Genes: peg_1341 and peg_1345

265. 12-methyl-3-oxo-tetra-decanoyl-ACP:NADP+ oxidoreductase (rxn05376), EC 1.1.1.0
   12-methyl-3-oxo-tetra-decanoyl-ACP + H+ + NADPH <-> 12-methyl-3-hydroxy-tetra-decanoyl-ACP + NADP  (cytosol)
   Genes: peg_1343

266. 12-methyl-3-hydroxy-tetra-decanoyl-ACP hydro-lyase (rxn05377), EC 4.2.1.0
   12-methyl-3-hydroxy-tetra-decanoyl-ACP <-> H2O + 12-methyl-trans-tetra-dec-2-enoyl-ACP  (cytosol)
   Genes: peg_1144 or peg_2614

267. 12-methyl-trans-tetra-dec-2-enoyl-ACP:NADP+ oxidoreductase (A-specific) (rxn05378), EC 1.3.1.0
   H+ + 12-methyl-trans-tetra-dec-2-enoyl-ACP + NADPH -> 12-methyl-tetra-decanoyl-ACP + NADP  (cytosol)
   Genes: GAP

268. 12-methyl-tetra-decanoyl-ACP:malonyl-[acyl-carrier-protein] C-acyltransferase (decarboxylating) (rxn05379), EC 2.3.1.0
   12-methyl-tetra-decanoyl-ACP + H+ + Malonyl-acyl-carrierprotein- -> CO2 + 14-methyl-3-oxo-hexa-decanoyl-ACP + ACP  (cytosol)
   Genes: peg_1341 and peg_1345

269. 14-methyl-3-oxo-hexa-decanoyl-ACP:NADP+ oxidoreductase (rxn05380), EC 1.1.1.0
   H+ + NADPH + 14-methyl-3-oxo-hexa-decanoyl-ACP <-> NADP + 14-methyl-3-hydroxy-hexa-decanoyl-ACP  (cytosol)
   Genes: peg_1343

270. 14-methyl-3-hydroxy-hexa-decanoyl-ACP hydro-lyase (rxn05381), EC 4.2.1.0
   14-methyl-3-hydroxy-hexa-decanoyl-ACP <-> H2O + 14-methyl-trans-hexa-dec-2-enoyl-ACP  (cytosol)
   Genes: peg_1144 or peg_2614